A KEGG organism pathway
Organism: Aeromonas salmonicida O23A (Prokaryotes > Bacteria > other Gammaproteobacteria > Aeromonas)
Derived from the reference map by orthology, which does not show that the pathway is active here.

Reaction sequence 1
1. L-Glutamate => gamma-L-Glutamyl-L-cysteine. ATP + L-Glutamate + L-Cysteine <=> ADP + Orthophosphate + gamma-L-Glutamyl-L-cysteine (R00894, EC 6.3.2.2). Catalysed by glutamate---cysteine ligase: O23A_p2879.
2. gamma-L-Glutamyl-L-cysteine => Glutathione. ATP + gamma-L-Glutamyl-L-cysteine + Glycine <=> ADP + Orthophosphate + Glutathione (R00497, EC 6.3.2.3). Catalysed by glutathione synthase: O23A_p0353; glutathione synthase: O23A_p2940.

Further reactions
* NADPH + Glutathione disulfide => NADP+ + Glutathione. 2 Glutathione + NADP+ <=> Glutathione disulfide + NADPH + H+ (R00115, EC 1.8.1.7). Catalysed by glutathione reductase (NADPH): O23A_p3610.
* Glutathione => Glutathione disulfide. Hydrogen peroxide + 2 Glutathione <=> Glutathione disulfide + 2 H2O (R00274, EC 1.11.1.9). Catalysed by glutathione peroxidase: O23A_p1547, O23A_p2999.
* Glutathione => Cys-Gly + L-Glutamate. Glutathione + H2O <=> Cys-Gly + L-Glutamate (R00494, EC 3.4.19.13). Catalysed by gamma-glutamyltranspeptidase / glutathione hydrolase: O23A_p2336.
* Cys-Gly => Glycine + L-Cysteine. Cys-Gly + H2O <=> L-Cysteine + Glycine (R00899, EC 3.4.11.1, 3.4.11.2, 3.4.11.23, 3.4.13.-). Catalysed by leucyl aminopeptidase: O23A_p1535, O23A_p4283; aminopeptidase N: O23A_p1385; dipeptidase D: O23A_p0054; PepB aminopeptidase: O23A_p1803, O23A_p1804.
* Glutathione + L-Amino acid => (5-L-Glutamyl)-L-amino acid + Cys-Gly. Glutathione + L-Amino acid <=> Cys-Gly + (5-L-Glutamyl)-L-amino acid (R01262, EC 2.3.2.2). Catalysed by gamma-glutamyltranspeptidase / glutathione hydrolase: O23A_p2336.
* RX + Glutathione => R-S-Glutathione. RX + Glutathione <=> Halide + R-S-Glutathione (R03522, EC 2.5.1.18). Catalysed by glutathione S-transferase: O23A_p0600, O23A_p1367, O23A_p1452, O23A_p2406, O23A_p4168.
* R-S-Glutathione => R-S-Cysteinylglycine + L-Glutamate. R-S-Glutathione + H2O <=> R-S-Cysteinylglycine + L-Glutamate (R03916, EC 2.3.2.2). Catalysed by gamma-glutamyltranspeptidase / glutathione hydrolase: O23A_p2336.
* R-S-Cysteinylglycine => S-Substituted L-cysteine + Glycine. R-S-Cysteinylglycine + H2O <=> S-Substituted L-cysteine + Glycine (R04951, EC 3.4.11.1, 3.4.11.2, 3.4.11.23, 3.4.13.-). Catalysed by leucyl aminopeptidase: O23A_p1535, O23A_p4283; aminopeptidase N: O23A_p1385; dipeptidase D: O23A_p0054; PepB aminopeptidase: O23A_p1803, O23A_p1804.
* Glutathione => Glutathione disulfide. 2 Glutathione + ROOH <=> Glutathione disulfide + H2O + ROH (R12578, EC 1.11.1.27). Catalysed by glutaredoxin/glutathione-dependent peroxiredoxin: O23A_p0418.
* NADP+ => NADPH. Isocitrate + NADP+ <=> 2-Oxoglutarate + CO2 + NADPH + H+ (R00267, EC 1.1.1.42). Catalysed by isocitrate dehydrogenase: O23A_p2212.
* L-Ornithine => Putrescine. L-Ornithine <=> Putrescine + CO2 (R00670, EC 4.1.1.17). Catalysed by ornithine decarboxylase: O23A_p0420.

Name of this pathway: Glutathione metabolism - Aeromonas salmonicida O23A
KEGG pathway aeo00480
Class: Metabolism > Metabolism of other amino acids

Modules complete in this genome
* Glutathione biosynthesis, glutamate => glutathione (M00118)
